Citric Acid Cycle in Bartonella quintana str Toulouse
Subsystem of EMBL GEMs Bartonella quintana str Toulouse, a genome-scale metabolic model of Bartonella quintana str Toulouse. It holds 9 reactions and 8 genes.
The model file names no subsystems; reactions are grouped by the subsystem or pathway that their identifiers have in BiGG, VMH, KEGG or MetaCyc, so a group may be only a fragment of its pathway.

reaction | equation | compartment | EC | gene rule | PMID
AKGDb: Oxoglutarate dehydrogenase (dihydrolipoamide S-succinyltransferase) | CoA + S Succinyldihydrolipoamide → Succinyl-CoA + Dihydrolipoamide | cytosol | 2.3.1.61 | WP_011179953.1 | -
SUCOAS: Succinyl-CoA synthetase (ADP-forming) | ATP + CoA + Succinate ⇌ ADP + Phosphate + Succinyl-CoA | cytosol | 6.2.1.5 | WP_011179955.1 and WP_011179956.1 | -
FUM: Fumarase | Fumarate + H2O ⇌ L-Malate | cytosol | 4.2.1.2 | WP_011179744.1 | -
MDH: Malate dehydrogenase | L-Malate + NAD+ ⇌ H+ + NADH + Oxaloacetate | cytosol | 1.1.1.37 | WP_011179957.1 | -
CS: Citrate synthase | Acetyl-CoA + H2O + Oxaloacetate → Citrate + CoA + H+ | cytosol | 2.3.3.3 | WP_011179429.1 | -
ACONT: Aconitase | Citrate ⇌ Isocitrate | cytosol | 4.2.1.3 | WP_011178937.1 | -
ACONTb: Aconitase (half-reaction B, Isocitrate hydro-lyase) | Cis-Aconitate + H2O ⇌ Isocitrate | cytosol | 4.2.1.3 | WP_011178937.1 | -
ICDHyr: Isocitrate dehydrogenase (NADP) | Isocitrate + NADP+ ⇌ 2-Oxoglutarate + CO2 + NADPH | cytosol | 1.1.1.42 | WP_011179510.1 | -
ACONTa: Aconitase (half-reaction A, Citrate hydro-lyase) | Citrate ⇌ Cis-Aconitate + H2O | cytosol | 4.2.1.3 | WP_011178937.1 | -

Genes: WP_011178937.1, WP_011179953.1, WP_011179429.1, WP_011179744.1, WP_011179510.1, WP_011179957.1, WP_011179955.1, WP_011179956.1